photorespiration in an organism or community that the file does not name
Subsystem of Model Exported from COBRA Toolbox (emilpaulitz/PCM), a genome-scale metabolic model of an organism or community that the file does not name. It holds 26 reactions and 12 genes.

1. RuBisCO, EC 4.1.1.39
   O2, oxygen + Ribulose 1,5-bisphosphate + 3 rubisco carboxylation/oxygenation constraint + 1.14905 prot_G00174 + 3.04472 prot_G01602 -> 2 H+, proton + 3-Phosphoglycerate + 2-Phosphoglycolate  (chloroplast)
   Genes: ATTanz_1_CG10680 and ATTanz_1_1G59290

2. (S)-malate:NAD+ oxidoreductase (reversible), EC 1.1.1.37
   NADH + Oxaloacetate + H+, proton + 0.0021426 prot_G00735 -> Malate + NAD+  (chloroplast)
   Genes: ATTanz_1_3G43450

3. (S)-malate:NAD+ oxidoreductase, EC 1.1.1.37
   Malate + NAD+ + 0.00206286 prot_G00735 -> NADH + Oxaloacetate + H+, proton  (chloroplast)
   Genes: ATTanz_1_3G43450

4. 2-phosphoglycolate phosphohydrolase, EC 3.1.3.18
   H2O, water + 2-Phosphoglycolate + 0.0315868 prot_G01422 -> Orthophosphate + Glycolate  (chloroplast)
   Genes: ATTanz_1_5G37430

5. glycolate transporter
   Glycolate [chloroplast] -> Glycolate [cytosol] + photorespiration exchange constraint [chloroplast]

6. glycolate transporter (reversible)
   Glycolate [cytosol] + photorespiration exchange constraint [chloroplast] -> Glycolate [chloroplast]

7. glycerate transporter (reversible)
   D-glycerate [cytosol] + photorespiration exchange constraint [chloroplast] + 0.447034 prot_standard [chloroplast] -> Glycerate [chloroplast]

8. GCEA kinase, EC 2.7.1.31
   Adenosine 5-triphosphate + Glycerate + 0.335494 prot_G00296 -> Adenosine 5-diphosphate + H+, proton + 3-Phosphoglycerate  (chloroplast)
   Genes: ATTanz_1_1G71980

9. glycerate transporter
   Glycerate [chloroplast] + 0.447034 prot_standard [chloroplast] -> D-glycerate [cytosol] + photorespiration exchange constraint [chloroplast]

10. RuBisCO, EC 4.1.1.39
   O2, oxygen + Ribulose 1,5-bisphosphate + 3 rubisco carboxylation/oxygenation constraint + 1.15257 prot_G01336 + 3.04472 prot_G01655 -> 2 H+, proton + 3-Phosphoglycerate + 2-Phosphoglycolate  (chloroplast)
   Genes: ATTanz_1_CG10790 and ATTanz_1_5G38840

11. RuBisCO, EC 4.1.1.39
   O2, oxygen + Ribulose 1,5-bisphosphate + 3 rubisco carboxylation/oxygenation constraint + 1.15244 prot_G01453 + 3.04472 prot_G01712 -> 2 H+, proton + 3-Phosphoglycerate + 2-Phosphoglycolate  (chloroplast)
   Genes: ATTanz_1_CG10880 and ATTanz_1_5G38820

12. RuBisCO, EC 4.1.1.39
   O2, oxygen + Ribulose 1,5-bisphosphate + 3 rubisco carboxylation/oxygenation constraint + 1.15244 prot_G01397 + 3.04472 prot_G01712 -> 2 H+, proton + 3-Phosphoglycerate + 2-Phosphoglycolate  (chloroplast)
   Genes: ATTanz_1_CG10880 and ATTanz_1_5G38830

13. RuBisCO, EC 4.1.1.39
   O2, oxygen + Ribulose 1,5-bisphosphate + 3 rubisco carboxylation/oxygenation constraint + 1.15257 prot_G01336 + 3.04472 prot_G01712 -> 2 H+, proton + 3-Phosphoglycerate + 2-Phosphoglycolate  (chloroplast)
   Genes: ATTanz_1_CG10880 and ATTanz_1_5G38840

14. RuBisCO, EC 4.1.1.39
   O2, oxygen + Ribulose 1,5-bisphosphate + 3 rubisco carboxylation/oxygenation constraint + 1.15244 prot_G01453 + 3.04472 prot_G01596 -> 2 H+, proton + 3-Phosphoglycerate + 2-Phosphoglycolate  (chloroplast)
   Genes: ATTanz_1_CG10980 and ATTanz_1_5G38820

15. RuBisCO, EC 4.1.1.39
   O2, oxygen + Ribulose 1,5-bisphosphate + 3 rubisco carboxylation/oxygenation constraint + 1.15244 prot_G01397 + 3.04472 prot_G01596 -> 2 H+, proton + 3-Phosphoglycerate + 2-Phosphoglycolate  (chloroplast)
   Genes: ATTanz_1_CG10980 and ATTanz_1_5G38830

16. RuBisCO, EC 4.1.1.39
   O2, oxygen + Ribulose 1,5-bisphosphate + 3 rubisco carboxylation/oxygenation constraint + 1.15257 prot_G01336 + 3.04472 prot_G01596 -> 2 H+, proton + 3-Phosphoglycerate + 2-Phosphoglycolate  (chloroplast)
   Genes: ATTanz_1_CG10980 and ATTanz_1_5G38840

17. RuBisCO, EC 4.1.1.39
   O2, oxygen + Ribulose 1,5-bisphosphate + 3 rubisco carboxylation/oxygenation constraint + 1.14905 prot_G00174 + 3.04472 prot_G01655 -> 2 H+, proton + 3-Phosphoglycerate + 2-Phosphoglycolate  (chloroplast)
   Genes: ATTanz_1_CG10790 and ATTanz_1_1G59290

18. RuBisCO, EC 4.1.1.39
   O2, oxygen + Ribulose 1,5-bisphosphate + 3 rubisco carboxylation/oxygenation constraint + 1.14905 prot_G00174 + 3.04472 prot_G01712 -> 2 H+, proton + 3-Phosphoglycerate + 2-Phosphoglycolate  (chloroplast)
   Genes: ATTanz_1_CG10880 and ATTanz_1_1G59290

19. RuBisCO, EC 4.1.1.39
   O2, oxygen + Ribulose 1,5-bisphosphate + 3 rubisco carboxylation/oxygenation constraint + 1.14905 prot_G00174 + 3.04472 prot_G01596 -> 2 H+, proton + 3-Phosphoglycerate + 2-Phosphoglycolate  (chloroplast)
   Genes: ATTanz_1_CG10980 and ATTanz_1_1G59290

20. RuBisCO, EC 4.1.1.39
   O2, oxygen + Ribulose 1,5-bisphosphate + 3 rubisco carboxylation/oxygenation constraint + 1.15244 prot_G01453 + 3.04472 prot_G01602 -> 2 H+, proton + 3-Phosphoglycerate + 2-Phosphoglycolate  (chloroplast)
   Genes: ATTanz_1_CG10680 and ATTanz_1_5G38820

21. RuBisCO, EC 4.1.1.39
   O2, oxygen + Ribulose 1,5-bisphosphate + 3 rubisco carboxylation/oxygenation constraint + 1.15244 prot_G01397 + 3.04472 prot_G01602 -> 2 H+, proton + 3-Phosphoglycerate + 2-Phosphoglycolate  (chloroplast)
   Genes: ATTanz_1_CG10680 and ATTanz_1_5G38830

22. RuBisCO, EC 4.1.1.39
   O2, oxygen + Ribulose 1,5-bisphosphate + 3 rubisco carboxylation/oxygenation constraint + 1.15257 prot_G01336 + 3.04472 prot_G01602 -> 2 H+, proton + 3-Phosphoglycerate + 2-Phosphoglycolate  (chloroplast)
   Genes: ATTanz_1_CG10680 and ATTanz_1_5G38840

23. RuBisCO, EC 4.1.1.39
   O2, oxygen + Ribulose 1,5-bisphosphate + 3 rubisco carboxylation/oxygenation constraint + 1.15244 prot_G01453 + 3.04472 prot_G01655 -> 2 H+, proton + 3-Phosphoglycerate + 2-Phosphoglycolate  (chloroplast)
   Genes: ATTanz_1_CG10790 and ATTanz_1_5G38820

24. RuBisCO, EC 4.1.1.39
   O2, oxygen + Ribulose 1,5-bisphosphate + 3 rubisco carboxylation/oxygenation constraint + 1.15244 prot_G01397 + 3.04472 prot_G01655 -> 2 H+, proton + 3-Phosphoglycerate + 2-Phosphoglycolate  (chloroplast)
   Genes: ATTanz_1_CG10790 and ATTanz_1_5G38830

25. 5,10-Methylenetetrahydrofolate:glycine hydroxymethyltransferase, EC 2.1.2.1
   H2O, water + Glycine + 5,10-Methylenetetrahydrofolate + 2.68972 prot_G01134 -> 5,6,7,8-Tetrahydrofolate + Serine  (chloroplast)
   Genes: ATTanz_1_4G39630

26. 5,10-Methylenetetrahydrofolate:glycine hydroxymethyltransferase (reversible), EC 2.1.2.1
   5,6,7,8-Tetrahydrofolate + Serine + 1.50264 prot_G01134 -> H2O, water + Glycine + 5,10-Methylenetetrahydrofolate  (chloroplast)
   Genes: ATTanz_1_4G39630